Pathway: Sulfoquinovose metabolism - Escherichia coli O55:H7 CB9615 (EPEC)
KEGG pathway eok00566
Organism: Escherichia coli O55:H7 CB9615 (EPEC) (Prokaryotes > Bacteria > Enterobacteria > Escherichia)
Projected from a reference pathway through KEGG orthologs, so not all of it need apply to this organism.

Sulfoquinovose degradation, sulfoglycolytic Embden-Meyerhof pathway, beta-sulfoquinovose => (S)-DHPS (module M01049, complete in this genome):
1. 6-Sulfo-beta-D-quinovose <=> 6-Deoxy-6-sulfo-D-fructose (R10765, EC 5.3.1.31). Catalysed by sulfoquinovose isomerase: yihS (G2583_4681).
2. 6-Deoxy-6-sulfo-D-fructose => 6-Deoxy-6-sulfo-D-fructose 1-phosphate. ATP + 6-Deoxy-6-sulfo-D-fructose <=> ADP + 6-Deoxy-6-sulfo-D-fructose 1-phosphate (R10970, EC 2.7.1.184). Catalysed by sulfofructose kinase: yihV (G2583_4684).
3. 6-Deoxy-6-sulfo-D-fructose 1-phosphate => (2S)-3-Sulfolactaldehyde. 6-Deoxy-6-sulfo-D-fructose 1-phosphate <=> Glycerone phosphate + (2S)-3-Sulfolactaldehyde (R10760, EC 4.1.2.57). Catalysed by sulfofructosephosphate aldolase: yihT (G2583_4682).
4. (2S)-3-Sulfolactaldehyde => (2S)-2,3-Dihydroxypropane-1-sulfonate. (2S)-2,3-Dihydroxypropane-1-sulfonate + NAD+ <=> (2S)-3-Sulfolactaldehyde + NADH + H+ (R10719, EC 1.1.1.373). Catalysed by 4-hydroxybutyrate dehydrogenase / sulfolactaldehyde 3-reductase: yihU (G2583_4683).

Further reactions:
  (2R)-3-Sulfolactate <=> 3-Sulfopyruvate. (2R)-3-Sulfolactate + NAD+ <=> 3-Sulfopyruvate + NADH + H+ (R07136, EC 1.1.1.37). Catalysed by malate dehydrogenase: mdh (G2583_3956).

Other genes on the map:
  yihQ (G2583_4678): Glycosyl hydrolase, family 31 [K15922; EC 3.2.1.199]
  yihR (G2583_4680): Aldose-1-epimerase family protein [K28636; EC 5.1.3.43]

Modules complete in this genome:
  Sulfoquinovose degradation, sulfoglycolytic Embden-Meyerhof pathway, beta-sulfoquinovose => (S)-DHPS (M01049)
